One subsystem of 699037.5 (emmamglass/PATHGENN), a genome-scale metabolic model of Clostridioides difficile M68: 14 reactions and 21 genes.
The model file names no subsystems; reactions are grouped by the subsystem or pathway that their identifiers have in BiGG, VMH, KEGG or MetaCyc, so a group may be only a fragment of its pathway.
Gene identifiers with a prefix, such as bcf:bcf_13095, appear to be sequence matches in KEGG and can belong to other species.

reaction | equation | compartment | EC | gene rule | PMID
Glycerophosphodiester phosphodiesterase (Glycerophosphoethanolamine) | Glycerophosphoethanolamine + H2O → Glycerol-3-phosphate + Aminoethanol + H+ | cytosol | 3.1.4.2, 3.1.4.46 | bcf:bcf_13095 or mana:MAMMFC1_04217 or cdf:CD630_16660 or cdf:CD630_14020 | -
1.1.1.8-RXN | NAD + Glycerol-3-phosphate ⇌ NADH + H+ + Glycerone-phosphate | cytosol | 1.1.1.8, 1.1.1.94 | pdc:CDIF630_02884 | -
Glycerol-3-Phosphate Dehydrogenase (Nad(P)+)-(Nadp) | NADP + Glycerol-3-phosphate ⇌ NADPH + H+ + Glycerone-phosphate | cytosol | 1.1.1.94 | pdc:CDIF630_02884 | -
CDPdiacylglycerol:sn-glycerol-3-phosphate 3-phosphatidyltransferase | CDP-diacylglycerol + Glycerol-3-phosphate ⇌ CMP + H+ + Phosphatidylglycerophosphate | cytosol | 2.7.8.5 | cdf:CD630_13270 or hru:Halru_2656 | -
Phosphatidylglycerophosphate phosphohydrolase | Phosphatidylglycerophosphate + H2O ⇌ Phosphate + Phosphatidylglycerol | cytosol | 3.1.3.27 | pib:BBD41_25135 | -
cardiolipin synthase | 2 Phosphatidylglycerol ⇌ Glycerol + Cardiolipin | cytosol | 2.7.8.- | xph:XppCFBP6546_13635 or cdf:CD630_34040 or anr:Ana3638_18280 or caba:SBC2_45820 or cdc:CD196_0205 | -
Cdp-Diacylglycerol:Phosphatidylglycerol 3-Phosphatidyltransferase | CDP-diacylglycerol + Phosphatidylglycerol ⇌ Cardiolipin + CMP + H+ | cytosol | 2.7.8.- | cdc:CD196_0441 | -
CTP:sn-glycerol-3-phosphate cytidylyltransferase | CTP + Glycerol-3-phosphate → PPi + CDPglycerol | cytosol | 2.7.7.39 | - | -
Phosphatidylethanolamine phosphatidohydrolase | Phosphatidylethanolamine + H2O ⇌ 1,2-diacyl-sn-glycerol 3-phosphate + H+ + Aminoethanol | cytosol | 3.1.4.4 | dex:HWD60_04795 | -
Ethanolamine Ammonia-Lyase (Acetaldehyde-Forming) | Aminoethanol → NH3 + Acetaldehyde | cytosol | 4.3.1.7 | cdc:CD196_1787 or cdf:CD630_19130 or cdf:CD630_19140 | -
Phosphatidylcholine phosphatidohydrolase | Lecithin + H2O ⇌ H+ + Choline + 1,2-diacyl-sn-glycerol 3-phosphate | cytosol | 3.1.4.4 | dex:HWD60_04795 | -
CTP:phosphatidate cytidyltransferase | CTP + 1,2-diacyl-sn-glycerol 3-phosphate ⇌ PPi + CDP-diacylglycerol | cytosol | 2.7.7.41 | cdf:CD630_21350 | -
Sn-Glycero-3-Phosphocholine Glycerophosphohydrolase | Glycerophosphocholine + H2O → Choline + H+ + Glycerol-3-phosphate | cytosol | 3.1.4.2, 3.1.4.46 | bcf:bcf_13095 or mana:MAMMFC1_04217 or cdf:CD630_16660 or cdf:CD630_14020 | -
Phsophatidyl-L-serine carboxy-lyase | ps_BS + H+ ⇌ CO2 + Phosphatidylethanolamine | cytosol | 4.1.1.65 | lbj:LBJ_1632 or lbl:LBL_1850 | -

Subsystem: Glycerophospholipid metabolism